The Consensus Genome-Scale Metabolic Model of Yeast (hongzhonglu/digital_cell_course): Alanine, aspartate and glutamate metabolism
Organism: Saccharomyces cerevisiae S288C
11 reactions and 13 genes.

1. aspartate transaminase, EC 2.6.1.1
   2-oxoglutarate + L-aspartate ⇌ L-glutamate + oxaloacetate  (peroxisome)
   Genes: AAT2
   Evidence: PMID 9288922
   KEGG R00355; MetaNetX MNXR96079

2. threo-3-hydroxy-L-aspartate ammonia-lyase, EC 4.3.1.16
   Threo-3-hydroxy-L-aspartate ⇌ ammonium + oxaloacetate  (cytoplasm)
   Genes: SRY1
   KEGG R05758; MetaNetX MNXR109814
   Note: added after new annotation (PR #142)

3. aspartate transaminase, EC 2.6.1.1
   2-oxoglutarate + L-aspartate ⇌ L-glutamate + oxaloacetate  (cytoplasm)
   Genes: AAT2
   Evidence: PMID 1859361
   KEGG R00355; MetaNetX MNXR96079

4. glutamate decarboxylase, EC 4.1.1.15
   H+ + L-glutamate → carbon dioxide + gamma-aminobutyrate  (cytoplasm)
   Genes: GAD1
   Evidence: PMID 11031268
   KEGG R00261; MetaNetX MNXR95942

5. 4-aminobutyrate transaminase, EC 2.6.1.19
   2-oxoglutarate + gamma-aminobutyrate → L-glutamate + succinic semialdehyde  (cytoplasm)
   Genes: UGA1
   Evidence: PMID 10590462
   KEGG R01648; MetaNetX MNXR95186

6. glutamine synthetase, EC 6.3.1.2
   ammonium + ATP + L-glutamate → ADP + H+ + L-glutamine + phosphate  (cytoplasm)
   Genes: GLN1
   Evidence: PMID 9611819
   KEGG R00253; MetaNetX MNXR100024

7. asparagine synthase (glutamine-hydrolysing), EC 6.3.5.4
   ATP + H2O + L-aspartate + L-glutamine → AMP + diphosphate + H+ + L-asparagine + L-glutamate  (cytoplasm)
   Genes: ASN2 or ASN1
   Evidence: PMID 9881155
   KEGG R00578; MetaNetX MNXR96059

8. glutamine-fructose-6-phosphate transaminase, EC 2.6.1.16
   D-fructose 6-phosphate + L-glutamine → alpha-D-glucosamine 6-phosphate + L-glutamate  (cytoplasm)
   Genes: YMR084W or GFA1
   Evidence: PMID 2656689
   KEGG R00768; MetaNetX MNXR106675
   Note: alternative MetaNetX ID MNXR124393 (PR #220)

9. succinate-semialdehyde dehydrogenase (NADP), EC 1.2.1.16
   H2O + NADP(+) + succinic semialdehyde → 2 H+ + NADPH + succinate  (cytoplasm)
   Genes: UGA2
   Evidence: PMID 11031268
   KEGG R00714; MetaNetX MNXR104541

10. Monoamide of a dicarboxylic acid amidohydrolase, EC 3.5.1.3
   H2O + 2-Oxoglutaramate ⇌ 2-oxoglutarate + ammonium  (cytoplasm)
   Genes: NIT3
   KEGG R03804; MetaNetX MNXR108439
   Note: added after new annotation (PR #142)

11. glutamate dehydrogenase (NADP), EC 1.4.1.4
   2-oxoglutarate + ammonium + H+ + NADPH → H2O + L-glutamate + NADP(+)  (cytoplasm)
   Genes: GDH3 or GDH1
   KEGG R00248; MetaNetX MNXR100086